pyruvate fermentation to ethanol I in an organism or community that the file does not name
Subsystem of LPlantarum (Anna-cell/mimeco), a genome-scale metabolic model of an organism or community that the file does not name. It holds 21 reactions and 14 genes.

1. Acetyl-CoA:formate C-acetyltransferase, EC 2.3.1.54
   Pyruvate + CoA => Acetyl-CoA + Formate  (cytosol)
   Genes: WP_003642836.1

2. acetaldehyde:NAD+ oxidoreductase (CoA-acetylating), EC 1.2.1.10
   NAD + CoA + Acetaldehyde <=> H+ + NADH + Acetyl-CoA  (cytosol)
   Genes: WP_022638376.1

3. Ethanol:NAD+ oxidoreductase, EC 1.1.1.1
   NAD + Ethanol <=> H+ + NADH + Acetaldehyde  (cytosol)
   Genes: WP_022638376.1

4. Glycerol:NAD+ oxidoreductase, EC 1.1.1.1
   NAD + Glycerol <=> H+ + NADH + D-Glyceraldehyde  (cytosol)
   Genes: WP_003642161.1 or WP_003642162.1 or WP_003642522.1 or WP_003643430.1 or WP_003643521.1 or WP_013355859.1 or WP_013355876.1 or WP_022638376.1 or WP_022638522.1

5. butanal:NAD+ oxidoreductase (CoA-acylating), EC 1.2.1.10
   NAD + CoA + Butanal <=> H+ + NADH + Butyryl-CoA  (cytosol)
   Genes: WP_022638376.1

6. Retinol:NAD+ oxidoreductase, EC 1.1.1.1
   NAD + Retinol <=> H+ + NADH + Retinal  (cytosol)
   Genes: WP_003644332.1 or WP_013355178.1 or WP_022638376.1

7. Propane-1,3-diol:NAD+ 1-oxidoreductase, EC 1.1.1.1
   H+ + NADH + Propanal <=> NAD + Optal  (cytosol)
   Genes: WP_003644879.1 or WP_022638376.1

8. Phenylethylalcohol:NAD+ oxidoreductase, EC 1.1.1.1
   NAD + 2-phenylethanol <=> H+ + NADH + alpha-Tolualdehyde  (cytosol)
   Genes: WP_003642307.1 or WP_022638376.1

9. 4-Hydroxyphenylethanol:NAD+ oxidoreductase, EC 1.1.1.1
   NAD + Tyrosol <=> H+ + NADH + 4-Hydroxyphenylacetaldehyde  (cytosol)
   Genes: WP_003642307.1 or WP_022638376.1

10. rxn03282, EC 1.1.1.1
   NAD + 5beta-Cholestane-3alpha,7alpha,26-triol <=> H+ + NADH + 3alpha,7alpha-Dihydroxy-5beta-cholestan-26-al  (cytosol)
   Genes: WP_022638376.1

11. 3,4-Dihydroxyphenylethyleneglycol:NAD+ oxidoreductase, EC 1.1.1.1
   NAD + 3,4-Dihydroxyphenylethyleneglycol <=> H+ + NADH + 3,4-Dihydroxymandelaldehyde  (cytosol)
   Genes: WP_022638376.1

12. 3-Methylbutanol:NAD(P) oxidoreductase, EC 1.1.1.1
   NAD + Isoamyl alcohol <=> H+ + NADH + 3-Methylbutanal  (cytosol)
   Genes: WP_022638376.1

13. 1-hydroxymethylnaphthalene:NAD+ oxidoreductase, EC 1.1.1.1
   NAD + 1-Naphthalenemethanol <=> H+ + NADH + 1-Naphthaldehyde  (cytosol)
   Genes: WP_022638376.1

14. (2-naphthyl)methanol:NAD+ oxidoreductase, EC 1.1.1.1
   NAD + (2-Naphthyl)methanol <=> H+ + NADH + 2-Naphthaldehyde  (cytosol)
   Genes: WP_022638376.1

15. propanoyl-CoA:formate C-propanoyltransferase, EC 2.3.1.54
   CoA + 2-Oxobutyrate => Formate + Propionyl-CoA  (cytosol)
   Genes: WP_003642836.1

16. Trichloroethanol:NAD+ oxidoreductase, EC 1.1.1.1
   H+ + NADH + Chloral hydrate => H2O + NAD + Trichloroethanol  (cytosol)
   Genes: WP_022638376.1

17. alcophosphamide:NAD+ oxidoreductase, EC 1.1.1.1
   H+ + NADH + Aldophosphamide <=> NAD + Alcophosphamide  (cytosol)
   Genes: WP_022638376.1

18. 2-phenyl-1,3-propanediol monocarbamate:NAD+ oxidoreductase, EC 1.1.1.1
   NAD + 2-Phenyl-1,3-propanediol monocarbamate <=> H+ + NADH + 3-Carbamoyl-2-phenylpropionaldehyde  (cytosol)
   Genes: WP_022638376.1

19. 4-hydroxy-5-phenyltetrahydro-1,3-oxazin-2-one:NAD+ oxidoreductase, EC 1.1.1.1
   NAD + 4-Hydroxy-5-phenyltetrahydro-1,3-oxazin-2-one <=> H+ + NADH + 5-Phenyl-1,3-oxazinane-2,4-dione  (cytosol)
   Genes: WP_022638376.1

20. trans-3-Chloro-2-propene-1-ol:NAD+ oxidoreductase, EC 1.1.1.1
   NAD + trans-3-Chloro-2-propene-1-ol <=> H+ + NADH + 3-Chloroallyl aldehyde  (cytosol)
   Genes: WP_022638376.1

21. cis-3-Chloro-2-propene-1-ol:NAD+ oxidoreductase, EC 1.1.1.1
   NAD + cis-3-Chloro-2-propene-1-ol <=> H+ + NADH + cis-3-Chloroallyl aldehyde  (cytosol)
   Genes: WP_022638376.1